One subsystem of iHol (Cecilio8422/iHol_GSMM), a genome-scale metabolic model of an organism or community that the file does not name: 24 reactions and 22 genes.

1. IMP dehydrogenase, EC 1.1.1.205
   H2O + IMP + Nicotinamide adenine dinucleotide => H+ + Nicotinamide adenine dinucleotide - reduced + Xanthosine 5'-phosphate  (boundary)
   Genes: RBRH_02706 or RBRH_02954

2. GMP synthase, EC 6.3.5.2
   ATP + L-Glutamine + H2O + Xanthosine 5'-phosphate => AMP + L-Glutamate + GMP + 2 H+ + Diphosphate  (boundary)
   Genes: RBRH_02704

3. dihydoorotic acid dehydrogenase (quinone8)
   (S)-Dihydroorotate + Ubiquinone-8 => Orotate + Ubiquinol-8  (boundary)
   Genes: RBRH_03884

4. orotate phosphoribosyltransferase, EC 2.4.2.10
   Orotidine 5'-phosphate + Diphosphate <=> Orotate + 5-Phospho-alpha-D-ribose 1-diphosphate  (boundary)
   Genes: RBRH_00372

5. glutamine phosphoribosyldiphosphate amidotransferase, EC 2.4.2.14
   L-Glutamine + H2O + 5-Phospho-alpha-D-ribose 1-diphosphate => L-Glutamate + Diphosphate + 5-Phospho-beta-D-ribosylamine  (boundary)
   Genes: RBRH_00192

6. phosphoribosylglycinamide synthase, EC 6.3.4.13
   ATP + Glycine + 5-Phospho-beta-D-ribosylamine <=> ADP + N1-(5-Phospho-D-ribosyl)glycinamide + H+ + Phosphate  (boundary)
   Genes: RBRH_02487

7. phosphoribosylglycinamide formyltransferase, EC 2.1.2.2
   10-Formyltetrahydrofolate + N1-(5-Phospho-D-ribosyl)glycinamide <=> N2-Formyl-N1-(5-phospho-D-ribosyl)glycinamide + H+ + 5,6,7,8-Tetrahydrofolate  (boundary)
   Genes: RBRH_00933

8. phosphoribosylformylglycinamidine synthase, EC 6.3.5.3
   ATP + N2-Formyl-N1-(5-phospho-D-ribosyl)glycinamide + L-Glutamine + H2O => ADP + 2-(Formamido)-N1-(5-phospho-D-ribosyl)acetamidine + L-Glutamate + H+ + Phosphate  (boundary)
   Genes: RBRH_01605

9. phosphoribosylaminoimidazole synthase, EC 6.3.3.1
   ATP + 2-(Formamido)-N1-(5-phospho-D-ribosyl)acetamidine => ADP + 5-amino-1-(5-phospho-D-ribosyl)imidazole + 2 H+ + Phosphate  (boundary)
   Genes: RBRH_01634

10. phosphoribosylaminoimidazole carboxylase, EC 6.3.4.18
   5-amino-1-(5-phospho-D-ribosyl)imidazole + ATP + Bicarbonate => 5-phosphoribosyl-5-carboxyaminoimidazole + ADP + H+ + Phosphate  (boundary)
   Genes: RBRH_01307

11. phosphoribosylaminoimidazole carboxylase (mutase rxn), EC 5.4.99.18
   5-amino-1-(5-phospho-D-ribosyl)imidazole-4-carboxylate <=> 5-phosphoribosyl-5-carboxyaminoimidazole  (boundary)
   Genes: RBRH_01308

12. phosphoribosylaminoimidazolecarboxamide formyltransferase, EC 2.1.2.3
   10-Formyltetrahydrofolate + 5-Amino-1-(5-Phospho-D-ribosyl)imidazole-4-carboxamide <=> 5-Formamido-1-(5-phospho-D-ribosyl)imidazole-4-carboxamide + 5,6,7,8-Tetrahydrofolate  (boundary)
   Genes: RBRH_02060

13. IMP cyclohydrolase, EC 2.1.2.3, 3.5.4.10
   H2O + IMP <=> 5-Formamido-1-(5-phospho-D-ribosyl)imidazole-4-carboxamide  (boundary)
   Genes: RBRH_02060

14. GAR transformylase-T, EC 2.1.2, 2.1.2.-
   ATP + Formate + N1-(5-Phospho-D-ribosyl)glycinamide => ADP + N2-Formyl-N1-(5-phospho-D-ribosyl)glycinamide + H+ + Phosphate  (boundary)
   Genes: RBRH_02463

15. dihydroorotic acid (menaquinone-8)
   (S)-Dihydroorotate + Menaquinone 8 => Menaquinol 8 + Orotate  (boundary)
   Genes: RBRH_03884

16. aspartate carbamoyltransferase, EC 2.1.3.2
   L-Aspartate + Carbamoyl phosphate => N-Carbamoyl-L-aspartate + H+ + Phosphate  (boundary)
   Genes: RBRH_01477

17. dihydroorotase, EC 3.5.2.3
   (S)-Dihydroorotate + H2O <=> N-Carbamoyl-L-aspartate + H+  (boundary)
   Genes: RBRH_01476 or RBRH_02074

18. orotidine-5'-phosphate decarboxylase, EC 4.1.1.23
   H+ + Orotidine 5'-phosphate => CO2 + UMP  (boundary)
   Genes: RBRH_03199

19. phosphoribosylaminoimidazolesuccinocarboxamide synthase, EC 6.3.2.6
   5-amino-1-(5-phospho-D-ribosyl)imidazole-4-carboxylate + L-Aspartate + ATP => (S)-2-[5-Amino-1-(5-phospho-D-ribosyl)imidazole-4-carboxamido]succinate + ADP + H+ + Phosphate  (boundary)
   Genes: RBRH_01309

20. adenylosuccinate lyase, EC 4.3.2.2
   (S)-2-[5-Amino-1-(5-phospho-D-ribosyl)imidazole-4-carboxamido]succinate <=> 5-Amino-1-(5-Phospho-D-ribosyl)imidazole-4-carboxamide + Fumarate  (boundary)
   Genes: RBRH_01681

21. adenylsuccinate lyase, EC 4.3.2.2
   N6-(1,2-Dicarboxyethyl)-AMP <=> AMP + Fumarate  (boundary)
   Genes: RBRH_01681

22. Fumarate dependent DHORD, EC 1.3.98.1
   (S)-Dihydroorotate + Fumarate => Orotate + Succinate  (boundary)

23. CTP synthase (glutamine), EC 6.3.4.2
   ATP + L-Glutamine + H2O + UTP => ADP + CTP + L-Glutamate + 2 H+ + Phosphate  (boundary)
   Genes: RBRH_03845

24. adenylosuccinate synthase, EC 6.3.4.4
   L-Aspartate + GTP + IMP => N6-(1,2-Dicarboxyethyl)-AMP + GDP + 2 H+ + Phosphate  (boundary)
   Genes: RBRH_03721

Subsystem: Purine and Pyrimidine Biosynthesis